modelPP_hLF (edkerk/pcSecYeastSpecies): Reactions with no subsystem (part 112 of 115)
Organism: Komagataella phaffii GS115
18092 reactions and 849 genes.

17936. r_PAS_chr2-1_0410_peptide_translation
   1166 H2O + 583 ATP + 583 GTP + 5 L-Tyrosyl-tRNA(Tyr) + 20 L-Alanyl-tRNA(Ala) + 11 L-Arginyl-tRNA(Arg) + 17 L-Asparaginyl-tRNA(Asn) + 5 L-Cysteinyl-tRNA(Cys) + 13 L-Glutaminyl-tRNA(Gln) + 6 Glycyl-tRNA(Gly) + 5 L-Histidyl-tRNA(His) + 21 L-Isoleucyl-tRNA(Ile) + 25 L-Leucyl-tRNA(Leu) + 33 L-Lysine-tRNA (Lys) + 11 L-Methionyl-tRNA (Met) + 9 L-Phenylalanyl-tRNA(Phe) + 16 L-Prolyl-tRNA(Pro) + 27 L-Seryl-tRNA(Ser) + 15 L-Threonyl-tRNA(Thr) + 4 L-Tryptophanyl-tRNA(Trp) + 16 L-Valyl-tRNA(Val) + 13 L-Aspartyl-tRNA(Asp) + 19 L-Glutamyl-tRNA(Glu) -> 1166 H+ + 1166 Phosphate + 583 ADP + 583 GDP + 5 tRNA(Tyr) + 20 tRNA(Ala) + 11 tRNA(Arg) + 17 tRNA(Asn) + 5 tRNA(Cys) + 13 tRNA(Gln) + 6 tRNA(Gly) + 5 tRNA(His) + 21 tRNA(Ile) + 25 tRNA(Leu) + 33 tRNA(Lys) + 11 tRNA(Met) + 9 tRNA(Phe) + 16 tRNA(Pro) + 27 tRNA(Ser) + 15 tRNA(Thr) + 4 tRNA(Trp) + 16 tRNA(Val) + 13 tRNA(Asp) + 19 tRNA (Glu) + PAS_chr2-1_0410_peptide  (cytoplasm)

17937. r_PAS_chr2-1_0481_peptide_translation
   582 H2O + 291 ATP + 291 GTP + L-Tyrosyl-tRNA(Tyr) + 16 L-Alanyl-tRNA(Ala) + 16 L-Arginyl-tRNA(Arg) + 2 L-Asparaginyl-tRNA(Asn) + L-Cysteinyl-tRNA(Cys) + 4 L-Glutaminyl-tRNA(Gln) + 17 Glycyl-tRNA(Gly) + 2 L-Histidyl-tRNA(His) + 5 L-Isoleucyl-tRNA(Ile) + 7 L-Leucyl-tRNA(Leu) + 9 L-Lysine-tRNA (Lys) + 4 L-Methionyl-tRNA (Met) + 4 L-Phenylalanyl-tRNA(Phe) + 6 L-Prolyl-tRNA(Pro) + 11 L-Seryl-tRNA(Ser) + 13 L-Threonyl-tRNA(Thr) + 14 L-Valyl-tRNA(Val) + 8 L-Aspartyl-tRNA(Asp) + 5 L-Glutamyl-tRNA(Glu) -> 582 H+ + 582 Phosphate + 291 ADP + 291 GDP + tRNA(Tyr) + 16 tRNA(Ala) + 16 tRNA(Arg) + 2 tRNA(Asn) + tRNA(Cys) + 4 tRNA(Gln) + 17 tRNA(Gly) + 2 tRNA(His) + 5 tRNA(Ile) + 7 tRNA(Leu) + 9 tRNA(Lys) + 4 tRNA(Met) + 4 tRNA(Phe) + 6 tRNA(Pro) + 11 tRNA(Ser) + 13 tRNA(Thr) + 14 tRNA(Val) + 8 tRNA(Asp) + 5 tRNA (Glu) + PAS_chr2-1_0481_peptide  (cytoplasm)

17938. r_PAS_chr2-1_0482_peptide_translation
   526 H2O + 263 ATP + 263 GTP + 2 L-Tyrosyl-tRNA(Tyr) + 8 L-Alanyl-tRNA(Ala) + 9 L-Arginyl-tRNA(Arg) + 8 L-Asparaginyl-tRNA(Asn) + L-Cysteinyl-tRNA(Cys) + 4 L-Glutaminyl-tRNA(Gln) + 11 Glycyl-tRNA(Gly) + 4 L-Histidyl-tRNA(His) + 13 L-Isoleucyl-tRNA(Ile) + 10 L-Leucyl-tRNA(Leu) + 10 L-Lysine-tRNA (Lys) + 4 L-Methionyl-tRNA (Met) + 7 L-Phenylalanyl-tRNA(Phe) + 3 L-Prolyl-tRNA(Pro) + 6 L-Seryl-tRNA(Ser) + 7 L-Threonyl-tRNA(Thr) + L-Tryptophanyl-tRNA(Trp) + 11 L-Valyl-tRNA(Val) + 6 L-Aspartyl-tRNA(Asp) + 6 L-Glutamyl-tRNA(Glu) -> 526 H+ + 526 Phosphate + 263 ADP + 263 GDP + 2 tRNA(Tyr) + 8 tRNA(Ala) + 9 tRNA(Arg) + 8 tRNA(Asn) + tRNA(Cys) + 4 tRNA(Gln) + 11 tRNA(Gly) + 4 tRNA(His) + 13 tRNA(Ile) + 10 tRNA(Leu) + 10 tRNA(Lys) + 4 tRNA(Met) + 7 tRNA(Phe) + 3 tRNA(Pro) + 6 tRNA(Ser) + 7 tRNA(Thr) + tRNA(Trp) + 11 tRNA(Val) + 6 tRNA(Asp) + 6 tRNA (Glu) + PAS_chr2-1_0482_peptide  (cytoplasm)

17939. r_PAS_chr2-1_0483_peptide_translation
   210 H2O + 105 ATP + 105 GTP + L-Tyrosyl-tRNA(Tyr) + 2 L-Alanyl-tRNA(Ala) + 7 L-Arginyl-tRNA(Arg) + 5 L-Asparaginyl-tRNA(Asn) + 4 L-Glutaminyl-tRNA(Gln) + 2 Glycyl-tRNA(Gly) + L-Histidyl-tRNA(His) + L-Isoleucyl-tRNA(Ile) + 5 L-Leucyl-tRNA(Leu) + 10 L-Lysine-tRNA (Lys) + 2 L-Methionyl-tRNA (Met) + L-Phenylalanyl-tRNA(Phe) + 3 L-Prolyl-tRNA(Pro) + L-Seryl-tRNA(Ser) + 4 L-Threonyl-tRNA(Thr) + 2 L-Tryptophanyl-tRNA(Trp) + L-Valyl-tRNA(Val) -> 210 H+ + 210 Phosphate + 105 ADP + 105 GDP + tRNA(Tyr) + 2 tRNA(Ala) + 7 tRNA(Arg) + 5 tRNA(Asn) + 4 tRNA(Gln) + 2 tRNA(Gly) + tRNA(His) + tRNA(Ile) + 5 tRNA(Leu) + 10 tRNA(Lys) + 2 tRNA(Met) + tRNA(Phe) + 3 tRNA(Pro) + tRNA(Ser) + 4 tRNA(Thr) + 2 tRNA(Trp) + tRNA(Val) + PAS_chr2-1_0483_peptide  (cytoplasm)

17940. r_PAS_chr2-1_0486_peptide_translation
   518 H2O + 259 ATP + 259 GTP + 3 L-Tyrosyl-tRNA(Tyr) + 4 L-Alanyl-tRNA(Ala) + 10 L-Arginyl-tRNA(Arg) + 5 L-Asparaginyl-tRNA(Asn) + 5 L-Cysteinyl-tRNA(Cys) + 7 L-Glutaminyl-tRNA(Gln) + 7 Glycyl-tRNA(Gly) + 2 L-Histidyl-tRNA(His) + 9 L-Isoleucyl-tRNA(Ile) + 14 L-Leucyl-tRNA(Leu) + 17 L-Lysine-tRNA (Lys) + 2 L-Methionyl-tRNA (Met) + 2 L-Phenylalanyl-tRNA(Phe) + 6 L-Prolyl-tRNA(Pro) + 9 L-Seryl-tRNA(Ser) + 8 L-Threonyl-tRNA(Thr) + 6 L-Valyl-tRNA(Val) + 7 L-Aspartyl-tRNA(Asp) + 6 L-Glutamyl-tRNA(Glu) -> 518 H+ + 518 Phosphate + 259 ADP + 259 GDP + 3 tRNA(Tyr) + 4 tRNA(Ala) + 10 tRNA(Arg) + 5 tRNA(Asn) + 5 tRNA(Cys) + 7 tRNA(Gln) + 7 tRNA(Gly) + 2 tRNA(His) + 9 tRNA(Ile) + 14 tRNA(Leu) + 17 tRNA(Lys) + 2 tRNA(Met) + 2 tRNA(Phe) + 6 tRNA(Pro) + 9 tRNA(Ser) + 8 tRNA(Thr) + 6 tRNA(Val) + 7 tRNA(Asp) + 6 tRNA (Glu) + PAS_chr2-1_0486_peptide  (cytoplasm)

17941. r_PAS_chr2-1_0584_peptide_translation
   626 H2O + 313 ATP + 313 GTP + 5 L-Tyrosyl-tRNA(Tyr) + 9 L-Alanyl-tRNA(Ala) + 11 L-Arginyl-tRNA(Arg) + 7 L-Asparaginyl-tRNA(Asn) + 2 L-Cysteinyl-tRNA(Cys) + 4 L-Glutaminyl-tRNA(Gln) + 10 Glycyl-tRNA(Gly) + 6 L-Histidyl-tRNA(His) + 10 L-Isoleucyl-tRNA(Ile) + 7 L-Leucyl-tRNA(Leu) + 21 L-Lysine-tRNA (Lys) + 3 L-Methionyl-tRNA (Met) + 8 L-Phenylalanyl-tRNA(Phe) + 8 L-Prolyl-tRNA(Pro) + 8 L-Seryl-tRNA(Ser) + 13 L-Threonyl-tRNA(Thr) + L-Tryptophanyl-tRNA(Trp) + 14 L-Valyl-tRNA(Val) + 4 L-Aspartyl-tRNA(Asp) + 5 L-Glutamyl-tRNA(Glu) -> 626 H+ + 626 Phosphate + 313 ADP + 313 GDP + 5 tRNA(Tyr) + 9 tRNA(Ala) + 11 tRNA(Arg) + 7 tRNA(Asn) + 2 tRNA(Cys) + 4 tRNA(Gln) + 10 tRNA(Gly) + 6 tRNA(His) + 10 tRNA(Ile) + 7 tRNA(Leu) + 21 tRNA(Lys) + 3 tRNA(Met) + 8 tRNA(Phe) + 8 tRNA(Pro) + 8 tRNA(Ser) + 13 tRNA(Thr) + tRNA(Trp) + 14 tRNA(Val) + 4 tRNA(Asp) + 5 tRNA (Glu) + PAS_chr2-1_0584_peptide  (cytoplasm)

17942. r_PAS_chr2-1_0592_peptide_translation
   8590 H2O + 4295 ATP + 4295 GTP + 56 L-Tyrosyl-tRNA(Tyr) + 103 L-Alanyl-tRNA(Ala) + 109 L-Arginyl-tRNA(Arg) + 115 L-Asparaginyl-tRNA(Asn) + 30 L-Cysteinyl-tRNA(Cys) + 88 L-Glutaminyl-tRNA(Gln) + 94 Glycyl-tRNA(Gly) + 30 L-Histidyl-tRNA(His) + 117 L-Isoleucyl-tRNA(Ile) + 234 L-Leucyl-tRNA(Leu) + 164 L-Lysine-tRNA (Lys) + 39 L-Methionyl-tRNA (Met) + 98 L-Phenylalanyl-tRNA(Phe) + 123 L-Prolyl-tRNA(Pro) + 220 L-Seryl-tRNA(Ser) + 118 L-Threonyl-tRNA(Thr) + 19 L-Tryptophanyl-tRNA(Trp) + 148 L-Valyl-tRNA(Val) + 119 L-Aspartyl-tRNA(Asp) + 123 L-Glutamyl-tRNA(Glu) -> 8590 H+ + 8590 Phosphate + 4295 ADP + 4295 GDP + 56 tRNA(Tyr) + 103 tRNA(Ala) + 109 tRNA(Arg) + 115 tRNA(Asn) + 30 tRNA(Cys) + 88 tRNA(Gln) + 94 tRNA(Gly) + 30 tRNA(His) + 117 tRNA(Ile) + 234 tRNA(Leu) + 164 tRNA(Lys) + 39 tRNA(Met) + 98 tRNA(Phe) + 123 tRNA(Pro) + 220 tRNA(Ser) + 118 tRNA(Thr) + 19 tRNA(Trp) + 148 tRNA(Val) + 119 tRNA(Asp) + 123 tRNA (Glu) + PAS_chr2-1_0592_peptide  (cytoplasm)

17943. r_PAS_chr2-1_0597_peptide_translation
   522 H2O + 261 ATP + 261 GTP + L-Tyrosyl-tRNA(Tyr) + 6 L-Alanyl-tRNA(Ala) + 2 L-Arginyl-tRNA(Arg) + 5 L-Asparaginyl-tRNA(Asn) + 2 L-Cysteinyl-tRNA(Cys) + 3 L-Glutaminyl-tRNA(Gln) + 9 Glycyl-tRNA(Gly) + L-Histidyl-tRNA(His) + 8 L-Isoleucyl-tRNA(Ile) + 9 L-Leucyl-tRNA(Leu) + 14 L-Lysine-tRNA (Lys) + 3 L-Methionyl-tRNA (Met) + 8 L-Phenylalanyl-tRNA(Phe) + 4 L-Prolyl-tRNA(Pro) + 8 L-Seryl-tRNA(Ser) + 11 L-Threonyl-tRNA(Thr) + 3 L-Tryptophanyl-tRNA(Trp) + 7 L-Valyl-tRNA(Val) + 10 L-Aspartyl-tRNA(Asp) + 16 L-Glutamyl-tRNA(Glu) -> 522 H+ + 522 Phosphate + 261 ADP + 261 GDP + tRNA(Tyr) + 6 tRNA(Ala) + 2 tRNA(Arg) + 5 tRNA(Asn) + 2 tRNA(Cys) + 3 tRNA(Gln) + 9 tRNA(Gly) + tRNA(His) + 8 tRNA(Ile) + 9 tRNA(Leu) + 14 tRNA(Lys) + 3 tRNA(Met) + 8 tRNA(Phe) + 4 tRNA(Pro) + 8 tRNA(Ser) + 11 tRNA(Thr) + 3 tRNA(Trp) + 7 tRNA(Val) + 10 tRNA(Asp) + 16 tRNA (Glu) + PAS_chr2-1_0597_peptide  (cytoplasm)

17944. r_PAS_chr2-1_0606_peptide_translation
   3766 H2O + 1883 ATP + 1883 GTP + 21 L-Tyrosyl-tRNA(Tyr) + 46 L-Alanyl-tRNA(Ala) + 36 L-Arginyl-tRNA(Arg) + 40 L-Asparaginyl-tRNA(Asn) + 11 L-Cysteinyl-tRNA(Cys) + 38 L-Glutaminyl-tRNA(Gln) + 56 Glycyl-tRNA(Gly) + 21 L-Histidyl-tRNA(His) + 68 L-Isoleucyl-tRNA(Ile) + 98 L-Leucyl-tRNA(Leu) + 79 L-Lysine-tRNA (Lys) + 18 L-Methionyl-tRNA (Met) + 32 L-Phenylalanyl-tRNA(Phe) + 14 L-Prolyl-tRNA(Pro) + 78 L-Seryl-tRNA(Ser) + 61 L-Threonyl-tRNA(Thr) + 16 L-Tryptophanyl-tRNA(Trp) + 69 L-Valyl-tRNA(Val) + 65 L-Aspartyl-tRNA(Asp) + 74 L-Glutamyl-tRNA(Glu) -> 3766 H+ + 3766 Phosphate + 1883 ADP + 1883 GDP + 21 tRNA(Tyr) + 46 tRNA(Ala) + 36 tRNA(Arg) + 40 tRNA(Asn) + 11 tRNA(Cys) + 38 tRNA(Gln) + 56 tRNA(Gly) + 21 tRNA(His) + 68 tRNA(Ile) + 98 tRNA(Leu) + 79 tRNA(Lys) + 18 tRNA(Met) + 32 tRNA(Phe) + 14 tRNA(Pro) + 78 tRNA(Ser) + 61 tRNA(Thr) + 16 tRNA(Trp) + 69 tRNA(Val) + 65 tRNA(Asp) + 74 tRNA (Glu) + PAS_chr2-1_0606_peptide  (cytoplasm)

17945. r_PAS_chr2-1_0634_peptide_translation
   334 H2O + 167 ATP + 167 GTP + L-Tyrosyl-tRNA(Tyr) + 7 L-Alanyl-tRNA(Ala) + 3 L-Arginyl-tRNA(Arg) + L-Asparaginyl-tRNA(Asn) + 6 L-Cysteinyl-tRNA(Cys) + 4 L-Glutaminyl-tRNA(Gln) + 4 Glycyl-tRNA(Gly) + 3 L-Histidyl-tRNA(His) + L-Isoleucyl-tRNA(Ile) + 7 L-Leucyl-tRNA(Leu) + 7 L-Lysine-tRNA (Lys) + 3 L-Methionyl-tRNA (Met) + 4 L-Phenylalanyl-tRNA(Phe) + 5 L-Prolyl-tRNA(Pro) + 5 L-Seryl-tRNA(Ser) + 9 L-Threonyl-tRNA(Thr) + 7 L-Valyl-tRNA(Val) + 3 L-Aspartyl-tRNA(Asp) + 3 L-Glutamyl-tRNA(Glu) -> 334 H+ + 334 Phosphate + 167 ADP + 167 GDP + tRNA(Tyr) + 7 tRNA(Ala) + 3 tRNA(Arg) + tRNA(Asn) + 6 tRNA(Cys) + 4 tRNA(Gln) + 4 tRNA(Gly) + 3 tRNA(His) + tRNA(Ile) + 7 tRNA(Leu) + 7 tRNA(Lys) + 3 tRNA(Met) + 4 tRNA(Phe) + 5 tRNA(Pro) + 5 tRNA(Ser) + 9 tRNA(Thr) + 7 tRNA(Val) + 3 tRNA(Asp) + 3 tRNA (Glu) + PAS_chr2-1_0634_peptide  (cytoplasm)

17946. r_PAS_chr2-1_0655_peptide_translation
   2066 H2O + 1033 ATP + 1033 GTP + 16 L-Tyrosyl-tRNA(Tyr) + 33 L-Alanyl-tRNA(Ala) + 30 L-Arginyl-tRNA(Arg) + 23 L-Asparaginyl-tRNA(Asn) + 2 L-Cysteinyl-tRNA(Cys) + 26 L-Glutaminyl-tRNA(Gln) + 36 Glycyl-tRNA(Gly) + 14 L-Histidyl-tRNA(His) + 28 L-Isoleucyl-tRNA(Ile) + 44 L-Leucyl-tRNA(Leu) + 43 L-Lysine-tRNA (Lys) + 12 L-Methionyl-tRNA (Met) + 13 L-Phenylalanyl-tRNA(Phe) + 25 L-Prolyl-tRNA(Pro) + 26 L-Seryl-tRNA(Ser) + 37 L-Threonyl-tRNA(Thr) + 7 L-Tryptophanyl-tRNA(Trp) + 28 L-Valyl-tRNA(Val) + 32 L-Aspartyl-tRNA(Asp) + 41 L-Glutamyl-tRNA(Glu) -> 2066 H+ + 2066 Phosphate + 1033 ADP + 1033 GDP + 16 tRNA(Tyr) + 33 tRNA(Ala) + 30 tRNA(Arg) + 23 tRNA(Asn) + 2 tRNA(Cys) + 26 tRNA(Gln) + 36 tRNA(Gly) + 14 tRNA(His) + 28 tRNA(Ile) + 44 tRNA(Leu) + 43 tRNA(Lys) + 12 tRNA(Met) + 13 tRNA(Phe) + 25 tRNA(Pro) + 26 tRNA(Ser) + 37 tRNA(Thr) + 7 tRNA(Trp) + 28 tRNA(Val) + 32 tRNA(Asp) + 41 tRNA (Glu) + PAS_chr2-1_0655_peptide  (cytoplasm)

17947. r_PAS_chr2-1_0656_peptide_translation
   3850 H2O + 1925 ATP + 1925 GTP + 30 L-Tyrosyl-tRNA(Tyr) + 81 L-Alanyl-tRNA(Ala) + 31 L-Arginyl-tRNA(Arg) + 49 L-Asparaginyl-tRNA(Asn) + 10 L-Cysteinyl-tRNA(Cys) + 39 L-Glutaminyl-tRNA(Gln) + 46 Glycyl-tRNA(Gly) + 18 L-Histidyl-tRNA(His) + 59 L-Isoleucyl-tRNA(Ile) + 109 L-Leucyl-tRNA(Leu) + 61 L-Lysine-tRNA (Lys) + 13 L-Methionyl-tRNA (Met) + 40 L-Phenylalanyl-tRNA(Phe) + 32 L-Prolyl-tRNA(Pro) + 77 L-Seryl-tRNA(Ser) + 67 L-Threonyl-tRNA(Thr) + 5 L-Tryptophanyl-tRNA(Trp) + 69 L-Valyl-tRNA(Val) + 57 L-Aspartyl-tRNA(Asp) + 69 L-Glutamyl-tRNA(Glu) -> 3850 H+ + 3850 Phosphate + 1925 ADP + 1925 GDP + 30 tRNA(Tyr) + 81 tRNA(Ala) + 31 tRNA(Arg) + 49 tRNA(Asn) + 10 tRNA(Cys) + 39 tRNA(Gln) + 46 tRNA(Gly) + 18 tRNA(His) + 59 tRNA(Ile) + 109 tRNA(Leu) + 61 tRNA(Lys) + 13 tRNA(Met) + 40 tRNA(Phe) + 32 tRNA(Pro) + 77 tRNA(Ser) + 67 tRNA(Thr) + 5 tRNA(Trp) + 69 tRNA(Val) + 57 tRNA(Asp) + 69 tRNA (Glu) + PAS_chr2-1_0656_peptide  (cytoplasm)

17948. r_PAS_chr2-1_0658_peptide_translation
   822 H2O + 411 ATP + 411 GTP + 11 L-Tyrosyl-tRNA(Tyr) + 8 L-Alanyl-tRNA(Ala) + 27 L-Arginyl-tRNA(Arg) + 11 L-Asparaginyl-tRNA(Asn) + L-Cysteinyl-tRNA(Cys) + 8 L-Glutaminyl-tRNA(Gln) + 14 Glycyl-tRNA(Gly) + 7 L-Histidyl-tRNA(His) + 10 L-Isoleucyl-tRNA(Ile) + 11 L-Leucyl-tRNA(Leu) + 24 L-Lysine-tRNA (Lys) + 4 L-Methionyl-tRNA (Met) + 6 L-Phenylalanyl-tRNA(Phe) + 7 L-Prolyl-tRNA(Pro) + 14 L-Seryl-tRNA(Ser) + 11 L-Threonyl-tRNA(Thr) + 5 L-Tryptophanyl-tRNA(Trp) + 15 L-Valyl-tRNA(Val) + 5 L-Aspartyl-tRNA(Asp) + 6 L-Glutamyl-tRNA(Glu) -> 822 H+ + 822 Phosphate + 411 ADP + 411 GDP + 11 tRNA(Tyr) + 8 tRNA(Ala) + 27 tRNA(Arg) + 11 tRNA(Asn) + tRNA(Cys) + 8 tRNA(Gln) + 14 tRNA(Gly) + 7 tRNA(His) + 10 tRNA(Ile) + 11 tRNA(Leu) + 24 tRNA(Lys) + 4 tRNA(Met) + 6 tRNA(Phe) + 7 tRNA(Pro) + 14 tRNA(Ser) + 11 tRNA(Thr) + 5 tRNA(Trp) + 15 tRNA(Val) + 5 tRNA(Asp) + 6 tRNA (Glu) + PAS_chr2-1_0658_peptide  (cytoplasm)

17949. r_PAS_chr2-1_0680_peptide_translation
   2158 H2O + 1079 ATP + 1079 GTP + 15 L-Tyrosyl-tRNA(Tyr) + 22 L-Alanyl-tRNA(Ala) + 18 L-Arginyl-tRNA(Arg) + 39 L-Asparaginyl-tRNA(Asn) + 6 L-Cysteinyl-tRNA(Cys) + 19 L-Glutaminyl-tRNA(Gln) + 21 Glycyl-tRNA(Gly) + 8 L-Histidyl-tRNA(His) + 49 L-Isoleucyl-tRNA(Ile) + 53 L-Leucyl-tRNA(Leu) + 33 L-Lysine-tRNA (Lys) + 6 L-Methionyl-tRNA (Met) + 18 L-Phenylalanyl-tRNA(Phe) + 13 L-Prolyl-tRNA(Pro) + 58 L-Seryl-tRNA(Ser) + 37 L-Threonyl-tRNA(Thr) + 4 L-Tryptophanyl-tRNA(Trp) + 42 L-Valyl-tRNA(Val) + 36 L-Aspartyl-tRNA(Asp) + 42 L-Glutamyl-tRNA(Glu) -> 2158 H+ + 2158 Phosphate + 1079 ADP + 1079 GDP + 15 tRNA(Tyr) + 22 tRNA(Ala) + 18 tRNA(Arg) + 39 tRNA(Asn) + 6 tRNA(Cys) + 19 tRNA(Gln) + 21 tRNA(Gly) + 8 tRNA(His) + 49 tRNA(Ile) + 53 tRNA(Leu) + 33 tRNA(Lys) + 6 tRNA(Met) + 18 tRNA(Phe) + 13 tRNA(Pro) + 58 tRNA(Ser) + 37 tRNA(Thr) + 4 tRNA(Trp) + 42 tRNA(Val) + 36 tRNA(Asp) + 42 tRNA (Glu) + PAS_chr2-1_0680_peptide  (cytoplasm)

17950. r_PAS_chr2-1_0709_peptide_translation
   4938 H2O + 2469 ATP + 2469 GTP + 27 L-Tyrosyl-tRNA(Tyr) + 67 L-Alanyl-tRNA(Ala) + 70 L-Arginyl-tRNA(Arg) + 50 L-Asparaginyl-tRNA(Asn) + 11 L-Cysteinyl-tRNA(Cys) + 45 L-Glutaminyl-tRNA(Gln) + 63 Glycyl-tRNA(Gly) + 23 L-Histidyl-tRNA(His) + 90 L-Isoleucyl-tRNA(Ile) + 132 L-Leucyl-tRNA(Leu) + 88 L-Lysine-tRNA (Lys) + 27 L-Methionyl-tRNA (Met) + 63 L-Phenylalanyl-tRNA(Phe) + 54 L-Prolyl-tRNA(Pro) + 84 L-Seryl-tRNA(Ser) + 66 L-Threonyl-tRNA(Thr) + 10 L-Tryptophanyl-tRNA(Trp) + 78 L-Valyl-tRNA(Val) + 78 L-Aspartyl-tRNA(Asp) + 108 L-Glutamyl-tRNA(Glu) -> 4938 H+ + 4938 Phosphate + 2469 ADP + 2469 GDP + 27 tRNA(Tyr) + 67 tRNA(Ala) + 70 tRNA(Arg) + 50 tRNA(Asn) + 11 tRNA(Cys) + 45 tRNA(Gln) + 63 tRNA(Gly) + 23 tRNA(His) + 90 tRNA(Ile) + 132 tRNA(Leu) + 88 tRNA(Lys) + 27 tRNA(Met) + 63 tRNA(Phe) + 54 tRNA(Pro) + 84 tRNA(Ser) + 66 tRNA(Thr) + 10 tRNA(Trp) + 78 tRNA(Val) + 78 tRNA(Asp) + 108 tRNA (Glu) + PAS_chr2-1_0709_peptide  (cytoplasm)

17951. r_PAS_chr2-1_0725_peptide_translation
   1510 H2O + 755 ATP + 755 GTP + 13 L-Tyrosyl-tRNA(Tyr) + 21 L-Alanyl-tRNA(Ala) + 19 L-Arginyl-tRNA(Arg) + 17 L-Asparaginyl-tRNA(Asn) + 5 L-Cysteinyl-tRNA(Cys) + 11 L-Glutaminyl-tRNA(Gln) + 22 Glycyl-tRNA(Gly) + 7 L-Histidyl-tRNA(His) + 21 L-Isoleucyl-tRNA(Ile) + 34 L-Leucyl-tRNA(Leu) + 34 L-Lysine-tRNA (Lys) + 8 L-Methionyl-tRNA (Met) + 11 L-Phenylalanyl-tRNA(Phe) + 10 L-Prolyl-tRNA(Pro) + 29 L-Seryl-tRNA(Ser) + 27 L-Threonyl-tRNA(Thr) + 4 L-Tryptophanyl-tRNA(Trp) + 38 L-Valyl-tRNA(Val) + 19 L-Aspartyl-tRNA(Asp) + 27 L-Glutamyl-tRNA(Glu) -> 1510 H+ + 1510 Phosphate + 755 ADP + 755 GDP + 13 tRNA(Tyr) + 21 tRNA(Ala) + 19 tRNA(Arg) + 17 tRNA(Asn) + 5 tRNA(Cys) + 11 tRNA(Gln) + 22 tRNA(Gly) + 7 tRNA(His) + 21 tRNA(Ile) + 34 tRNA(Leu) + 34 tRNA(Lys) + 8 tRNA(Met) + 11 tRNA(Phe) + 10 tRNA(Pro) + 29 tRNA(Ser) + 27 tRNA(Thr) + 4 tRNA(Trp) + 38 tRNA(Val) + 19 tRNA(Asp) + 27 tRNA (Glu) + PAS_chr2-1_0725_peptide  (cytoplasm)

17952. r_PAS_chr2-1_0728_peptide_translation
   602 H2O + 301 ATP + 301 GTP + 4 L-Tyrosyl-tRNA(Tyr) + 12 L-Alanyl-tRNA(Ala) + 14 L-Arginyl-tRNA(Arg) + 7 L-Asparaginyl-tRNA(Asn) + 5 L-Glutaminyl-tRNA(Gln) + 18 Glycyl-tRNA(Gly) + 8 L-Histidyl-tRNA(His) + 8 L-Isoleucyl-tRNA(Ile) + 8 L-Leucyl-tRNA(Leu) + 13 L-Lysine-tRNA (Lys) + 4 L-Methionyl-tRNA (Met) + 4 L-Phenylalanyl-tRNA(Phe) + 7 L-Prolyl-tRNA(Pro) + 10 L-Seryl-tRNA(Ser) + 4 L-Threonyl-tRNA(Thr) + 2 L-Tryptophanyl-tRNA(Trp) + 13 L-Valyl-tRNA(Val) + 3 L-Aspartyl-tRNA(Asp) + 6 L-Glutamyl-tRNA(Glu) -> 602 H+ + 602 Phosphate + 301 ADP + 301 GDP + 4 tRNA(Tyr) + 12 tRNA(Ala) + 14 tRNA(Arg) + 7 tRNA(Asn) + 5 tRNA(Gln) + 18 tRNA(Gly) + 8 tRNA(His) + 8 tRNA(Ile) + 8 tRNA(Leu) + 13 tRNA(Lys) + 4 tRNA(Met) + 4 tRNA(Phe) + 7 tRNA(Pro) + 10 tRNA(Ser) + 4 tRNA(Thr) + 2 tRNA(Trp) + 13 tRNA(Val) + 3 tRNA(Asp) + 6 tRNA (Glu) + PAS_chr2-1_0728_peptide  (cytoplasm)

17953. r_PAS_chr2-1_0779_peptide_translation
   550 H2O + 275 ATP + 275 GTP + 4 L-Tyrosyl-tRNA(Tyr) + 9 L-Alanyl-tRNA(Ala) + 16 L-Arginyl-tRNA(Arg) + 5 L-Asparaginyl-tRNA(Asn) + 6 L-Glutaminyl-tRNA(Gln) + 5 Glycyl-tRNA(Gly) + 2 L-Histidyl-tRNA(His) + 6 L-Isoleucyl-tRNA(Ile) + 15 L-Leucyl-tRNA(Leu) + 12 L-Lysine-tRNA (Lys) + 3 L-Methionyl-tRNA (Met) + 3 L-Phenylalanyl-tRNA(Phe) + 6 L-Prolyl-tRNA(Pro) + 8 L-Seryl-tRNA(Ser) + 10 L-Threonyl-tRNA(Thr) + 11 L-Valyl-tRNA(Val) + 6 L-Aspartyl-tRNA(Asp) + 10 L-Glutamyl-tRNA(Glu) -> 550 H+ + 550 Phosphate + 275 ADP + 275 GDP + 4 tRNA(Tyr) + 9 tRNA(Ala) + 16 tRNA(Arg) + 5 tRNA(Asn) + 6 tRNA(Gln) + 5 tRNA(Gly) + 2 tRNA(His) + 6 tRNA(Ile) + 15 tRNA(Leu) + 12 tRNA(Lys) + 3 tRNA(Met) + 3 tRNA(Phe) + 6 tRNA(Pro) + 8 tRNA(Ser) + 10 tRNA(Thr) + 11 tRNA(Val) + 6 tRNA(Asp) + 10 tRNA (Glu) + PAS_chr2-1_0779_peptide  (cytoplasm)

17954. r_PAS_chr2-1_0781_peptide_translation
   1670 H2O + 835 ATP + 835 GTP + 14 L-Tyrosyl-tRNA(Tyr) + 23 L-Alanyl-tRNA(Ala) + 28 L-Arginyl-tRNA(Arg) + 22 L-Asparaginyl-tRNA(Asn) + 4 L-Cysteinyl-tRNA(Cys) + 20 L-Glutaminyl-tRNA(Gln) + 14 Glycyl-tRNA(Gly) + 5 L-Histidyl-tRNA(His) + 29 L-Isoleucyl-tRNA(Ile) + 54 L-Leucyl-tRNA(Leu) + 30 L-Lysine-tRNA (Lys) + 9 L-Methionyl-tRNA (Met) + 18 L-Phenylalanyl-tRNA(Phe) + 11 L-Prolyl-tRNA(Pro) + 34 L-Seryl-tRNA(Ser) + 16 L-Threonyl-tRNA(Thr) + 4 L-Tryptophanyl-tRNA(Trp) + 23 L-Valyl-tRNA(Val) + 24 L-Aspartyl-tRNA(Asp) + 35 L-Glutamyl-tRNA(Glu) -> 1670 H+ + 1670 Phosphate + 835 ADP + 835 GDP + 14 tRNA(Tyr) + 23 tRNA(Ala) + 28 tRNA(Arg) + 22 tRNA(Asn) + 4 tRNA(Cys) + 20 tRNA(Gln) + 14 tRNA(Gly) + 5 tRNA(His) + 29 tRNA(Ile) + 54 tRNA(Leu) + 30 tRNA(Lys) + 9 tRNA(Met) + 18 tRNA(Phe) + 11 tRNA(Pro) + 34 tRNA(Ser) + 16 tRNA(Thr) + 4 tRNA(Trp) + 23 tRNA(Val) + 24 tRNA(Asp) + 35 tRNA (Glu) + PAS_chr2-1_0781_peptide  (cytoplasm)

17955. r_PAS_chr2-1_0783_peptide_translation
   618 H2O + 309 ATP + 309 GTP + 5 L-Tyrosyl-tRNA(Tyr) + 9 L-Alanyl-tRNA(Ala) + 17 L-Arginyl-tRNA(Arg) + 10 L-Asparaginyl-tRNA(Asn) + L-Cysteinyl-tRNA(Cys) + 7 L-Glutaminyl-tRNA(Gln) + 10 Glycyl-tRNA(Gly) + 5 L-Histidyl-tRNA(His) + 10 L-Isoleucyl-tRNA(Ile) + 14 L-Leucyl-tRNA(Leu) + 12 L-Lysine-tRNA (Lys) + 4 L-Methionyl-tRNA (Met) + 3 L-Phenylalanyl-tRNA(Phe) + 2 L-Prolyl-tRNA(Pro) + 7 L-Seryl-tRNA(Ser) + 11 L-Threonyl-tRNA(Thr) + 2 L-Tryptophanyl-tRNA(Trp) + 10 L-Valyl-tRNA(Val) + 8 L-Aspartyl-tRNA(Asp) + 7 L-Glutamyl-tRNA(Glu) -> 618 H+ + 618 Phosphate + 309 ADP + 309 GDP + 5 tRNA(Tyr) + 9 tRNA(Ala) + 17 tRNA(Arg) + 10 tRNA(Asn) + tRNA(Cys) + 7 tRNA(Gln) + 10 tRNA(Gly) + 5 tRNA(His) + 10 tRNA(Ile) + 14 tRNA(Leu) + 12 tRNA(Lys) + 4 tRNA(Met) + 3 tRNA(Phe) + 2 tRNA(Pro) + 7 tRNA(Ser) + 11 tRNA(Thr) + 2 tRNA(Trp) + 10 tRNA(Val) + 8 tRNA(Asp) + 7 tRNA (Glu) + PAS_chr2-1_0783_peptide  (cytoplasm)

17956. r_PAS_chr2-1_0861_peptide_translation
   2074 H2O + 1037 ATP + 1037 GTP + 9 L-Tyrosyl-tRNA(Tyr) + 28 L-Alanyl-tRNA(Ala) + 11 L-Arginyl-tRNA(Arg) + 24 L-Asparaginyl-tRNA(Asn) + L-Cysteinyl-tRNA(Cys) + 31 L-Glutaminyl-tRNA(Gln) + 12 Glycyl-tRNA(Gly) + 6 L-Histidyl-tRNA(His) + 25 L-Isoleucyl-tRNA(Ile) + 39 L-Leucyl-tRNA(Leu) + 46 L-Lysine-tRNA (Lys) + 8 L-Methionyl-tRNA (Met) + 19 L-Phenylalanyl-tRNA(Phe) + 18 L-Prolyl-tRNA(Pro) + 40 L-Seryl-tRNA(Ser) + 24 L-Threonyl-tRNA(Thr) + 2 L-Tryptophanyl-tRNA(Trp) + 29 L-Valyl-tRNA(Val) + 51 L-Aspartyl-tRNA(Asp) + 95 L-Glutamyl-tRNA(Glu) -> 2074 H+ + 2074 Phosphate + 1037 ADP + 1037 GDP + 9 tRNA(Tyr) + 28 tRNA(Ala) + 11 tRNA(Arg) + 24 tRNA(Asn) + tRNA(Cys) + 31 tRNA(Gln) + 12 tRNA(Gly) + 6 tRNA(His) + 25 tRNA(Ile) + 39 tRNA(Leu) + 46 tRNA(Lys) + 8 tRNA(Met) + 19 tRNA(Phe) + 18 tRNA(Pro) + 40 tRNA(Ser) + 24 tRNA(Thr) + 2 tRNA(Trp) + 29 tRNA(Val) + 51 tRNA(Asp) + 95 tRNA (Glu) + PAS_chr2-1_0861_peptide  (cytoplasm)

17957. r_PAS_chr2-1_0863_peptide_translation
   2102 H2O + 1051 ATP + 1051 GTP + 10 L-Tyrosyl-tRNA(Tyr) + 21 L-Alanyl-tRNA(Ala) + 27 L-Arginyl-tRNA(Arg) + 30 L-Asparaginyl-tRNA(Asn) + 5 L-Cysteinyl-tRNA(Cys) + 17 L-Glutaminyl-tRNA(Gln) + 38 Glycyl-tRNA(Gly) + 9 L-Histidyl-tRNA(His) + 27 L-Isoleucyl-tRNA(Ile) + 46 L-Leucyl-tRNA(Leu) + 34 L-Lysine-tRNA (Lys) + 8 L-Methionyl-tRNA (Met) + 22 L-Phenylalanyl-tRNA(Phe) + 17 L-Prolyl-tRNA(Pro) + 40 L-Seryl-tRNA(Ser) + 34 L-Threonyl-tRNA(Thr) + 11 L-Tryptophanyl-tRNA(Trp) + 36 L-Valyl-tRNA(Val) + 52 L-Aspartyl-tRNA(Asp) + 41 L-Glutamyl-tRNA(Glu) -> 2102 H+ + 2102 Phosphate + 1051 ADP + 1051 GDP + 10 tRNA(Tyr) + 21 tRNA(Ala) + 27 tRNA(Arg) + 30 tRNA(Asn) + 5 tRNA(Cys) + 17 tRNA(Gln) + 38 tRNA(Gly) + 9 tRNA(His) + 27 tRNA(Ile) + 46 tRNA(Leu) + 34 tRNA(Lys) + 8 tRNA(Met) + 22 tRNA(Phe) + 17 tRNA(Pro) + 40 tRNA(Ser) + 34 tRNA(Thr) + 11 tRNA(Trp) + 36 tRNA(Val) + 52 tRNA(Asp) + 41 tRNA (Glu) + PAS_chr2-1_0863_peptide  (cytoplasm)

17958. r_PAS_chr2-2_0045_peptide_translation
   7202 H2O + 3601 ATP + 3601 GTP + 45 L-Tyrosyl-tRNA(Tyr) + 119 L-Alanyl-tRNA(Ala) + 69 L-Arginyl-tRNA(Arg) + 80 L-Asparaginyl-tRNA(Asn) + 12 L-Cysteinyl-tRNA(Cys) + 74 L-Glutaminyl-tRNA(Gln) + 41 Glycyl-tRNA(Gly) + 26 L-Histidyl-tRNA(His) + 126 L-Isoleucyl-tRNA(Ile) + 252 L-Leucyl-tRNA(Leu) + 115 L-Lysine-tRNA (Lys) + 24 L-Methionyl-tRNA (Met) + 106 L-Phenylalanyl-tRNA(Phe) + 56 L-Prolyl-tRNA(Pro) + 213 L-Seryl-tRNA(Ser) + 91 L-Threonyl-tRNA(Thr) + 10 L-Tryptophanyl-tRNA(Trp) + 117 L-Valyl-tRNA(Val) + 95 L-Aspartyl-tRNA(Asp) + 129 L-Glutamyl-tRNA(Glu) -> 7202 H+ + 7202 Phosphate + 3601 ADP + 3601 GDP + 45 tRNA(Tyr) + 119 tRNA(Ala) + 69 tRNA(Arg) + 80 tRNA(Asn) + 12 tRNA(Cys) + 74 tRNA(Gln) + 41 tRNA(Gly) + 26 tRNA(His) + 126 tRNA(Ile) + 252 tRNA(Leu) + 115 tRNA(Lys) + 24 tRNA(Met) + 106 tRNA(Phe) + 56 tRNA(Pro) + 213 tRNA(Ser) + 91 tRNA(Thr) + 10 tRNA(Trp) + 117 tRNA(Val) + 95 tRNA(Asp) + 129 tRNA (Glu) + PAS_chr2-2_0045_peptide  (cytoplasm)

17959. r_PAS_chr2-2_0054_peptide_translation
   894 H2O + 447 ATP + 447 GTP + 11 L-Tyrosyl-tRNA(Tyr) + 18 L-Alanyl-tRNA(Ala) + 23 L-Arginyl-tRNA(Arg) + 9 L-Asparaginyl-tRNA(Asn) + 5 L-Cysteinyl-tRNA(Cys) + 9 L-Glutaminyl-tRNA(Gln) + 15 Glycyl-tRNA(Gly) + 5 L-Histidyl-tRNA(His) + 16 L-Isoleucyl-tRNA(Ile) + 16 L-Leucyl-tRNA(Leu) + 19 L-Lysine-tRNA (Lys) + 5 L-Methionyl-tRNA (Met) + 7 L-Phenylalanyl-tRNA(Phe) + 12 L-Prolyl-tRNA(Pro) + 12 L-Seryl-tRNA(Ser) + 6 L-Threonyl-tRNA(Thr) + 2 L-Tryptophanyl-tRNA(Trp) + 11 L-Valyl-tRNA(Val) + 12 L-Aspartyl-tRNA(Asp) + 10 L-Glutamyl-tRNA(Glu) -> 894 H+ + 894 Phosphate + 447 ADP + 447 GDP + 11 tRNA(Tyr) + 18 tRNA(Ala) + 23 tRNA(Arg) + 9 tRNA(Asn) + 5 tRNA(Cys) + 9 tRNA(Gln) + 15 tRNA(Gly) + 5 tRNA(His) + 16 tRNA(Ile) + 16 tRNA(Leu) + 19 tRNA(Lys) + 5 tRNA(Met) + 7 tRNA(Phe) + 12 tRNA(Pro) + 12 tRNA(Ser) + 6 tRNA(Thr) + 2 tRNA(Trp) + 11 tRNA(Val) + 12 tRNA(Asp) + 10 tRNA (Glu) + PAS_chr2-2_0054_peptide  (cytoplasm)

17960. r_PAS_chr2-2_0055_peptide_translation
   674 H2O + 337 ATP + 337 GTP + 9 L-Tyrosyl-tRNA(Tyr) + 17 L-Alanyl-tRNA(Ala) + 11 L-Arginyl-tRNA(Arg) + 5 L-Asparaginyl-tRNA(Asn) + 2 L-Cysteinyl-tRNA(Cys) + 10 L-Glutaminyl-tRNA(Gln) + 5 Glycyl-tRNA(Gly) + 6 L-Histidyl-tRNA(His) + 4 L-Isoleucyl-tRNA(Ile) + 16 L-Leucyl-tRNA(Leu) + 18 L-Lysine-tRNA (Lys) + 6 L-Methionyl-tRNA (Met) + 2 L-Phenylalanyl-tRNA(Phe) + 6 L-Prolyl-tRNA(Pro) + 10 L-Seryl-tRNA(Ser) + 6 L-Threonyl-tRNA(Thr) + 9 L-Valyl-tRNA(Val) + 11 L-Aspartyl-tRNA(Asp) + 15 L-Glutamyl-tRNA(Glu) -> 674 H+ + 674 Phosphate + 337 ADP + 337 GDP + 9 tRNA(Tyr) + 17 tRNA(Ala) + 11 tRNA(Arg) + 5 tRNA(Asn) + 2 tRNA(Cys) + 10 tRNA(Gln) + 5 tRNA(Gly) + 6 tRNA(His) + 4 tRNA(Ile) + 16 tRNA(Leu) + 18 tRNA(Lys) + 6 tRNA(Met) + 2 tRNA(Phe) + 6 tRNA(Pro) + 10 tRNA(Ser) + 6 tRNA(Thr) + 9 tRNA(Val) + 11 tRNA(Asp) + 15 tRNA (Glu) + PAS_chr2-2_0055_peptide  (cytoplasm)

17961. r_PAS_chr2-2_0073_peptide_translation
   826 H2O + 413 ATP + 413 GTP + 8 L-Tyrosyl-tRNA(Tyr) + 16 L-Alanyl-tRNA(Ala) + 8 L-Arginyl-tRNA(Arg) + 13 L-Asparaginyl-tRNA(Asn) + 5 L-Cysteinyl-tRNA(Cys) + 6 L-Glutaminyl-tRNA(Gln) + 17 Glycyl-tRNA(Gly) + L-Histidyl-tRNA(His) + 13 L-Isoleucyl-tRNA(Ile) + 18 L-Leucyl-tRNA(Leu) + 11 L-Lysine-tRNA (Lys) + 5 L-Methionyl-tRNA (Met) + 13 L-Phenylalanyl-tRNA(Phe) + 7 L-Prolyl-tRNA(Pro) + 16 L-Seryl-tRNA(Ser) + 11 L-Threonyl-tRNA(Thr) + L-Tryptophanyl-tRNA(Trp) + 13 L-Valyl-tRNA(Val) + 14 L-Aspartyl-tRNA(Asp) + 10 L-Glutamyl-tRNA(Glu) -> 826 H+ + 826 Phosphate + 413 ADP + 413 GDP + 8 tRNA(Tyr) + 16 tRNA(Ala) + 8 tRNA(Arg) + 13 tRNA(Asn) + 5 tRNA(Cys) + 6 tRNA(Gln) + 17 tRNA(Gly) + tRNA(His) + 13 tRNA(Ile) + 18 tRNA(Leu) + 11 tRNA(Lys) + 5 tRNA(Met) + 13 tRNA(Phe) + 7 tRNA(Pro) + 16 tRNA(Ser) + 11 tRNA(Thr) + tRNA(Trp) + 13 tRNA(Val) + 14 tRNA(Asp) + 10 tRNA (Glu) + PAS_chr2-2_0073_peptide  (cytoplasm)

17962. r_PAS_chr2-2_0099_peptide_translation
   1454 H2O + 727 ATP + 727 GTP + 8 L-Tyrosyl-tRNA(Tyr) + 30 L-Alanyl-tRNA(Ala) + 25 L-Arginyl-tRNA(Arg) + 12 L-Asparaginyl-tRNA(Asn) + L-Cysteinyl-tRNA(Cys) + 18 L-Glutaminyl-tRNA(Gln) + 15 Glycyl-tRNA(Gly) + 6 L-Histidyl-tRNA(His) + 13 L-Isoleucyl-tRNA(Ile) + 26 L-Leucyl-tRNA(Leu) + 45 L-Lysine-tRNA (Lys) + 5 L-Methionyl-tRNA (Met) + 9 L-Phenylalanyl-tRNA(Phe) + 10 L-Prolyl-tRNA(Pro) + 31 L-Seryl-tRNA(Ser) + 13 L-Threonyl-tRNA(Thr) + L-Tryptophanyl-tRNA(Trp) + 11 L-Valyl-tRNA(Val) + 40 L-Aspartyl-tRNA(Asp) + 44 L-Glutamyl-tRNA(Glu) -> 1454 H+ + 1454 Phosphate + 727 ADP + 727 GDP + 8 tRNA(Tyr) + 30 tRNA(Ala) + 25 tRNA(Arg) + 12 tRNA(Asn) + tRNA(Cys) + 18 tRNA(Gln) + 15 tRNA(Gly) + 6 tRNA(His) + 13 tRNA(Ile) + 26 tRNA(Leu) + 45 tRNA(Lys) + 5 tRNA(Met) + 9 tRNA(Phe) + 10 tRNA(Pro) + 31 tRNA(Ser) + 13 tRNA(Thr) + tRNA(Trp) + 11 tRNA(Val) + 40 tRNA(Asp) + 44 tRNA (Glu) + PAS_chr2-2_0099_peptide  (cytoplasm)

17963. r_PAS_chr2-2_0106_peptide_translation
   1078 H2O + 539 ATP + 539 GTP + 9 L-Tyrosyl-tRNA(Tyr) + 12 L-Alanyl-tRNA(Ala) + 12 L-Arginyl-tRNA(Arg) + 9 L-Asparaginyl-tRNA(Asn) + L-Cysteinyl-tRNA(Cys) + 6 L-Glutaminyl-tRNA(Gln) + 9 Glycyl-tRNA(Gly) + 6 L-Histidyl-tRNA(His) + 26 L-Isoleucyl-tRNA(Ile) + 24 L-Leucyl-tRNA(Leu) + 33 L-Lysine-tRNA (Lys) + 5 L-Methionyl-tRNA (Met) + 9 L-Phenylalanyl-tRNA(Phe) + 17 L-Prolyl-tRNA(Pro) + 26 L-Seryl-tRNA(Ser) + 15 L-Threonyl-tRNA(Thr) + 13 L-Valyl-tRNA(Val) + 18 L-Aspartyl-tRNA(Asp) + 19 L-Glutamyl-tRNA(Glu) -> 1078 H+ + 1078 Phosphate + 539 ADP + 539 GDP + 9 tRNA(Tyr) + 12 tRNA(Ala) + 12 tRNA(Arg) + 9 tRNA(Asn) + tRNA(Cys) + 6 tRNA(Gln) + 9 tRNA(Gly) + 6 tRNA(His) + 26 tRNA(Ile) + 24 tRNA(Leu) + 33 tRNA(Lys) + 5 tRNA(Met) + 9 tRNA(Phe) + 17 tRNA(Pro) + 26 tRNA(Ser) + 15 tRNA(Thr) + 13 tRNA(Val) + 18 tRNA(Asp) + 19 tRNA (Glu) + PAS_chr2-2_0106_peptide  (cytoplasm)

17964. r_PAS_chr2-2_0109_peptide_translation
   686 H2O + 343 ATP + 343 GTP + 4 L-Tyrosyl-tRNA(Tyr) + 19 L-Alanyl-tRNA(Ala) + 15 L-Arginyl-tRNA(Arg) + 10 L-Asparaginyl-tRNA(Asn) + L-Cysteinyl-tRNA(Cys) + 9 L-Glutaminyl-tRNA(Gln) + 8 Glycyl-tRNA(Gly) + 4 L-Histidyl-tRNA(His) + 11 L-Isoleucyl-tRNA(Ile) + 12 L-Leucyl-tRNA(Leu) + 13 L-Lysine-tRNA (Lys) + 2 L-Methionyl-tRNA (Met) + 6 L-Phenylalanyl-tRNA(Phe) + 8 L-Prolyl-tRNA(Pro) + 15 L-Seryl-tRNA(Ser) + 7 L-Threonyl-tRNA(Thr) + 2 L-Tryptophanyl-tRNA(Trp) + 6 L-Valyl-tRNA(Val) + 8 L-Aspartyl-tRNA(Asp) + 11 L-Glutamyl-tRNA(Glu) -> 686 H+ + 686 Phosphate + 343 ADP + 343 GDP + 4 tRNA(Tyr) + 19 tRNA(Ala) + 15 tRNA(Arg) + 10 tRNA(Asn) + tRNA(Cys) + 9 tRNA(Gln) + 8 tRNA(Gly) + 4 tRNA(His) + 11 tRNA(Ile) + 12 tRNA(Leu) + 13 tRNA(Lys) + 2 tRNA(Met) + 6 tRNA(Phe) + 8 tRNA(Pro) + 15 tRNA(Ser) + 7 tRNA(Thr) + 2 tRNA(Trp) + 6 tRNA(Val) + 8 tRNA(Asp) + 11 tRNA (Glu) + PAS_chr2-2_0109_peptide  (cytoplasm)

17965. r_PAS_chr2-2_0129_peptide_translation
   1050 H2O + 525 ATP + 525 GTP + 5 L-Tyrosyl-tRNA(Tyr) + 16 L-Alanyl-tRNA(Ala) + 15 L-Arginyl-tRNA(Arg) + 9 L-Asparaginyl-tRNA(Asn) + L-Cysteinyl-tRNA(Cys) + 10 L-Glutaminyl-tRNA(Gln) + 18 Glycyl-tRNA(Gly) + 7 L-Histidyl-tRNA(His) + 16 L-Isoleucyl-tRNA(Ile) + 17 L-Leucyl-tRNA(Leu) + 42 L-Lysine-tRNA (Lys) + 8 L-Methionyl-tRNA (Met) + 6 L-Phenylalanyl-tRNA(Phe) + 13 L-Prolyl-tRNA(Pro) + 13 L-Seryl-tRNA(Ser) + 16 L-Threonyl-tRNA(Thr) + 3 L-Tryptophanyl-tRNA(Trp) + 19 L-Valyl-tRNA(Val) + 9 L-Aspartyl-tRNA(Asp) + 19 L-Glutamyl-tRNA(Glu) -> 1050 H+ + 1050 Phosphate + 525 ADP + 525 GDP + 5 tRNA(Tyr) + 16 tRNA(Ala) + 15 tRNA(Arg) + 9 tRNA(Asn) + tRNA(Cys) + 10 tRNA(Gln) + 18 tRNA(Gly) + 7 tRNA(His) + 16 tRNA(Ile) + 17 tRNA(Leu) + 42 tRNA(Lys) + 8 tRNA(Met) + 6 tRNA(Phe) + 13 tRNA(Pro) + 13 tRNA(Ser) + 16 tRNA(Thr) + 3 tRNA(Trp) + 19 tRNA(Val) + 9 tRNA(Asp) + 19 tRNA (Glu) + PAS_chr2-2_0129_peptide  (cytoplasm)

17966. r_PAS_chr2-2_0130_peptide_translation
   1438 H2O + 719 ATP + 719 GTP + 7 L-Tyrosyl-tRNA(Tyr) + 19 L-Alanyl-tRNA(Ala) + 24 L-Arginyl-tRNA(Arg) + 16 L-Asparaginyl-tRNA(Asn) + 13 L-Glutaminyl-tRNA(Gln) + 17 Glycyl-tRNA(Gly) + 3 L-Histidyl-tRNA(His) + 16 L-Isoleucyl-tRNA(Ile) + 25 L-Leucyl-tRNA(Leu) + 43 L-Lysine-tRNA (Lys) + 14 L-Methionyl-tRNA (Met) + 6 L-Phenylalanyl-tRNA(Phe) + 10 L-Prolyl-tRNA(Pro) + 37 L-Seryl-tRNA(Ser) + 17 L-Threonyl-tRNA(Thr) + 2 L-Tryptophanyl-tRNA(Trp) + 15 L-Valyl-tRNA(Val) + 18 L-Aspartyl-tRNA(Asp) + 57 L-Glutamyl-tRNA(Glu) -> 1438 H+ + 1438 Phosphate + 719 ADP + 719 GDP + 7 tRNA(Tyr) + 19 tRNA(Ala) + 24 tRNA(Arg) + 16 tRNA(Asn) + 13 tRNA(Gln) + 17 tRNA(Gly) + 3 tRNA(His) + 16 tRNA(Ile) + 25 tRNA(Leu) + 43 tRNA(Lys) + 14 tRNA(Met) + 6 tRNA(Phe) + 10 tRNA(Pro) + 37 tRNA(Ser) + 17 tRNA(Thr) + 2 tRNA(Trp) + 15 tRNA(Val) + 18 tRNA(Asp) + 57 tRNA (Glu) + PAS_chr2-2_0130_peptide  (cytoplasm)

17967. r_PAS_chr2-2_0196_peptide_translation
   2794 H2O + 1397 ATP + 1397 GTP + 32 L-Tyrosyl-tRNA(Tyr) + 20 L-Alanyl-tRNA(Ala) + 37 L-Arginyl-tRNA(Arg) + 55 L-Asparaginyl-tRNA(Asn) + 5 L-Cysteinyl-tRNA(Cys) + 24 L-Glutaminyl-tRNA(Gln) + 17 Glycyl-tRNA(Gly) + 16 L-Histidyl-tRNA(His) + 37 L-Isoleucyl-tRNA(Ile) + 74 L-Leucyl-tRNA(Leu) + 65 L-Lysine-tRNA (Lys) + 19 L-Methionyl-tRNA (Met) + 41 L-Phenylalanyl-tRNA(Phe) + 22 L-Prolyl-tRNA(Pro) + 53 L-Seryl-tRNA(Ser) + 31 L-Threonyl-tRNA(Thr) + 2 L-Tryptophanyl-tRNA(Trp) + 29 L-Valyl-tRNA(Val) + 53 L-Aspartyl-tRNA(Asp) + 66 L-Glutamyl-tRNA(Glu) -> 2794 H+ + 2794 Phosphate + 1397 ADP + 1397 GDP + 32 tRNA(Tyr) + 20 tRNA(Ala) + 37 tRNA(Arg) + 55 tRNA(Asn) + 5 tRNA(Cys) + 24 tRNA(Gln) + 17 tRNA(Gly) + 16 tRNA(His) + 37 tRNA(Ile) + 74 tRNA(Leu) + 65 tRNA(Lys) + 19 tRNA(Met) + 41 tRNA(Phe) + 22 tRNA(Pro) + 53 tRNA(Ser) + 31 tRNA(Thr) + 2 tRNA(Trp) + 29 tRNA(Val) + 53 tRNA(Asp) + 66 tRNA (Glu) + PAS_chr2-2_0196_peptide  (cytoplasm)

17968. r_PAS_chr2-2_0229_peptide_translation
   638 H2O + 319 ATP + 319 GTP + 3 L-Tyrosyl-tRNA(Tyr) + 6 L-Alanyl-tRNA(Ala) + 2 L-Arginyl-tRNA(Arg) + 6 L-Asparaginyl-tRNA(Asn) + 3 L-Glutaminyl-tRNA(Gln) + 9 Glycyl-tRNA(Gly) + 2 L-Histidyl-tRNA(His) + 6 L-Isoleucyl-tRNA(Ile) + 14 L-Leucyl-tRNA(Leu) + 19 L-Lysine-tRNA (Lys) + 3 L-Methionyl-tRNA (Met) + 8 L-Phenylalanyl-tRNA(Phe) + 6 L-Prolyl-tRNA(Pro) + 17 L-Seryl-tRNA(Ser) + 10 L-Threonyl-tRNA(Thr) + 20 L-Valyl-tRNA(Val) + 9 L-Aspartyl-tRNA(Asp) + 16 L-Glutamyl-tRNA(Glu) -> 638 H+ + 638 Phosphate + 319 ADP + 319 GDP + 3 tRNA(Tyr) + 6 tRNA(Ala) + 2 tRNA(Arg) + 6 tRNA(Asn) + 3 tRNA(Gln) + 9 tRNA(Gly) + 2 tRNA(His) + 6 tRNA(Ile) + 14 tRNA(Leu) + 19 tRNA(Lys) + 3 tRNA(Met) + 8 tRNA(Phe) + 6 tRNA(Pro) + 17 tRNA(Ser) + 10 tRNA(Thr) + 20 tRNA(Val) + 9 tRNA(Asp) + 16 tRNA (Glu) + PAS_chr2-2_0229_peptide  (cytoplasm)

17969. r_PAS_chr2-2_0242_peptide_translation
   738 H2O + 369 ATP + 369 GTP + 6 L-Tyrosyl-tRNA(Tyr) + 5 L-Alanyl-tRNA(Ala) + 13 L-Arginyl-tRNA(Arg) + 6 L-Asparaginyl-tRNA(Asn) + 2 L-Cysteinyl-tRNA(Cys) + 11 L-Glutaminyl-tRNA(Gln) + 6 Glycyl-tRNA(Gly) + 7 L-Histidyl-tRNA(His) + 9 L-Isoleucyl-tRNA(Ile) + 20 L-Leucyl-tRNA(Leu) + 23 L-Lysine-tRNA (Lys) + 8 L-Methionyl-tRNA (Met) + 8 L-Phenylalanyl-tRNA(Phe) + 4 L-Prolyl-tRNA(Pro) + 11 L-Seryl-tRNA(Ser) + 5 L-Threonyl-tRNA(Thr) + 2 L-Tryptophanyl-tRNA(Trp) + 15 L-Valyl-tRNA(Val) + 15 L-Aspartyl-tRNA(Asp) + 8 L-Glutamyl-tRNA(Glu) -> 738 H+ + 738 Phosphate + 369 ADP + 369 GDP + 6 tRNA(Tyr) + 5 tRNA(Ala) + 13 tRNA(Arg) + 6 tRNA(Asn) + 2 tRNA(Cys) + 11 tRNA(Gln) + 6 tRNA(Gly) + 7 tRNA(His) + 9 tRNA(Ile) + 20 tRNA(Leu) + 23 tRNA(Lys) + 8 tRNA(Met) + 8 tRNA(Phe) + 4 tRNA(Pro) + 11 tRNA(Ser) + 5 tRNA(Thr) + 2 tRNA(Trp) + 15 tRNA(Val) + 15 tRNA(Asp) + 8 tRNA (Glu) + PAS_chr2-2_0242_peptide  (cytoplasm)

17970. r_PAS_chr2-2_0247_peptide_translation
   890 H2O + 445 ATP + 445 GTP + 14 L-Tyrosyl-tRNA(Tyr) + 3 L-Alanyl-tRNA(Ala) + 12 L-Arginyl-tRNA(Arg) + 5 L-Asparaginyl-tRNA(Asn) + 6 L-Cysteinyl-tRNA(Cys) + 8 L-Glutaminyl-tRNA(Gln) + 12 Glycyl-tRNA(Gly) + 5 L-Histidyl-tRNA(His) + 17 L-Isoleucyl-tRNA(Ile) + 20 L-Leucyl-tRNA(Leu) + 13 L-Lysine-tRNA (Lys) + 7 L-Methionyl-tRNA (Met) + 13 L-Phenylalanyl-tRNA(Phe) + 13 L-Prolyl-tRNA(Pro) + 17 L-Seryl-tRNA(Ser) + 14 L-Threonyl-tRNA(Thr) + 3 L-Tryptophanyl-tRNA(Trp) + 6 L-Valyl-tRNA(Val) + 21 L-Aspartyl-tRNA(Asp) + 13 L-Glutamyl-tRNA(Glu) -> 890 H+ + 890 Phosphate + 445 ADP + 445 GDP + 14 tRNA(Tyr) + 3 tRNA(Ala) + 12 tRNA(Arg) + 5 tRNA(Asn) + 6 tRNA(Cys) + 8 tRNA(Gln) + 12 tRNA(Gly) + 5 tRNA(His) + 17 tRNA(Ile) + 20 tRNA(Leu) + 13 tRNA(Lys) + 7 tRNA(Met) + 13 tRNA(Phe) + 13 tRNA(Pro) + 17 tRNA(Ser) + 14 tRNA(Thr) + 3 tRNA(Trp) + 6 tRNA(Val) + 21 tRNA(Asp) + 13 tRNA (Glu) + PAS_chr2-2_0247_peptide  (cytoplasm)

17971. r_PAS_chr2-2_0257_peptide_translation
   478 H2O + 239 ATP + 239 GTP + 2 L-Tyrosyl-tRNA(Tyr) + 6 L-Alanyl-tRNA(Ala) + 8 L-Arginyl-tRNA(Arg) + 5 L-Asparaginyl-tRNA(Asn) + 10 L-Glutaminyl-tRNA(Gln) + 4 Glycyl-tRNA(Gly) + 2 L-Histidyl-tRNA(His) + 12 L-Isoleucyl-tRNA(Ile) + 6 L-Leucyl-tRNA(Leu) + 13 L-Lysine-tRNA (Lys) + 5 L-Methionyl-tRNA (Met) + L-Phenylalanyl-tRNA(Phe) + 5 L-Prolyl-tRNA(Pro) + 7 L-Seryl-tRNA(Ser) + 11 L-Threonyl-tRNA(Thr) + L-Tryptophanyl-tRNA(Trp) + 9 L-Valyl-tRNA(Val) + 7 L-Aspartyl-tRNA(Asp) + 5 L-Glutamyl-tRNA(Glu) -> 478 H+ + 478 Phosphate + 239 ADP + 239 GDP + 2 tRNA(Tyr) + 6 tRNA(Ala) + 8 tRNA(Arg) + 5 tRNA(Asn) + 10 tRNA(Gln) + 4 tRNA(Gly) + 2 tRNA(His) + 12 tRNA(Ile) + 6 tRNA(Leu) + 13 tRNA(Lys) + 5 tRNA(Met) + tRNA(Phe) + 5 tRNA(Pro) + 7 tRNA(Ser) + 11 tRNA(Thr) + tRNA(Trp) + 9 tRNA(Val) + 7 tRNA(Asp) + 5 tRNA (Glu) + PAS_chr2-2_0257_peptide  (cytoplasm)

17972. r_PAS_chr2-2_0326_peptide_translation
   438 H2O + 219 ATP + 219 GTP + 4 L-Tyrosyl-tRNA(Tyr) + 13 L-Alanyl-tRNA(Ala) + 6 L-Arginyl-tRNA(Arg) + L-Asparaginyl-tRNA(Asn) + 7 L-Glutaminyl-tRNA(Gln) + 5 Glycyl-tRNA(Gly) + 2 L-Histidyl-tRNA(His) + 6 L-Isoleucyl-tRNA(Ile) + 7 L-Leucyl-tRNA(Leu) + 17 L-Lysine-tRNA (Lys) + 5 L-Methionyl-tRNA (Met) + 4 L-Prolyl-tRNA(Pro) + 9 L-Seryl-tRNA(Ser) + 3 L-Threonyl-tRNA(Thr) + L-Tryptophanyl-tRNA(Trp) + 10 L-Valyl-tRNA(Val) + 5 L-Aspartyl-tRNA(Asp) + 4 L-Glutamyl-tRNA(Glu) -> 438 H+ + 438 Phosphate + 219 ADP + 219 GDP + 4 tRNA(Tyr) + 13 tRNA(Ala) + 6 tRNA(Arg) + tRNA(Asn) + 7 tRNA(Gln) + 5 tRNA(Gly) + 2 tRNA(His) + 6 tRNA(Ile) + 7 tRNA(Leu) + 17 tRNA(Lys) + 5 tRNA(Met) + 4 tRNA(Pro) + 9 tRNA(Ser) + 3 tRNA(Thr) + tRNA(Trp) + 10 tRNA(Val) + 5 tRNA(Asp) + 4 tRNA (Glu) + PAS_chr2-2_0326_peptide  (cytoplasm)

17973. r_PAS_chr2-2_0341_peptide_translation
   1250 H2O + 625 ATP + 625 GTP + 8 L-Tyrosyl-tRNA(Tyr) + 15 L-Alanyl-tRNA(Ala) + 15 L-Arginyl-tRNA(Arg) + 16 L-Asparaginyl-tRNA(Asn) + L-Cysteinyl-tRNA(Cys) + 18 L-Glutaminyl-tRNA(Gln) + 25 Glycyl-tRNA(Gly) + 9 L-Histidyl-tRNA(His) + 18 L-Isoleucyl-tRNA(Ile) + 34 L-Leucyl-tRNA(Leu) + 17 L-Lysine-tRNA (Lys) + 14 L-Methionyl-tRNA (Met) + 6 L-Phenylalanyl-tRNA(Phe) + 9 L-Prolyl-tRNA(Pro) + 24 L-Seryl-tRNA(Ser) + 15 L-Threonyl-tRNA(Thr) + 3 L-Tryptophanyl-tRNA(Trp) + 27 L-Valyl-tRNA(Val) + 18 L-Aspartyl-tRNA(Asp) + 20 L-Glutamyl-tRNA(Glu) -> 1250 H+ + 1250 Phosphate + 625 ADP + 625 GDP + 8 tRNA(Tyr) + 15 tRNA(Ala) + 15 tRNA(Arg) + 16 tRNA(Asn) + tRNA(Cys) + 18 tRNA(Gln) + 25 tRNA(Gly) + 9 tRNA(His) + 18 tRNA(Ile) + 34 tRNA(Leu) + 17 tRNA(Lys) + 14 tRNA(Met) + 6 tRNA(Phe) + 9 tRNA(Pro) + 24 tRNA(Ser) + 15 tRNA(Thr) + 3 tRNA(Trp) + 27 tRNA(Val) + 18 tRNA(Asp) + 20 tRNA (Glu) + PAS_chr2-2_0341_peptide  (cytoplasm)

17974. r_PAS_chr2-2_0379_peptide_translation
   2438 H2O + 1219 ATP + 1219 GTP + 15 L-Tyrosyl-tRNA(Tyr) + 53 L-Alanyl-tRNA(Ala) + 35 L-Arginyl-tRNA(Arg) + 31 L-Asparaginyl-tRNA(Asn) + 5 L-Cysteinyl-tRNA(Cys) + 20 L-Glutaminyl-tRNA(Gln) + 28 Glycyl-tRNA(Gly) + 9 L-Histidyl-tRNA(His) + 33 L-Isoleucyl-tRNA(Ile) + 48 L-Leucyl-tRNA(Leu) + 53 L-Lysine-tRNA (Lys) + 10 L-Methionyl-tRNA (Met) + 26 L-Phenylalanyl-tRNA(Phe) + 30 L-Prolyl-tRNA(Pro) + 42 L-Seryl-tRNA(Ser) + 29 L-Threonyl-tRNA(Thr) + L-Tryptophanyl-tRNA(Trp) + 37 L-Valyl-tRNA(Val) + 46 L-Aspartyl-tRNA(Asp) + 58 L-Glutamyl-tRNA(Glu) -> 2438 H+ + 2438 Phosphate + 1219 ADP + 1219 GDP + 15 tRNA(Tyr) + 53 tRNA(Ala) + 35 tRNA(Arg) + 31 tRNA(Asn) + 5 tRNA(Cys) + 20 tRNA(Gln) + 28 tRNA(Gly) + 9 tRNA(His) + 33 tRNA(Ile) + 48 tRNA(Leu) + 53 tRNA(Lys) + 10 tRNA(Met) + 26 tRNA(Phe) + 30 tRNA(Pro) + 42 tRNA(Ser) + 29 tRNA(Thr) + tRNA(Trp) + 37 tRNA(Val) + 46 tRNA(Asp) + 58 tRNA (Glu) + PAS_chr2-2_0379_peptide  (cytoplasm)

17975. r_PAS_chr2-2_0412_peptide_translation
   802 H2O + 401 ATP + 401 GTP + 4 L-Tyrosyl-tRNA(Tyr) + 16 L-Alanyl-tRNA(Ala) + 22 L-Arginyl-tRNA(Arg) + 10 L-Asparaginyl-tRNA(Asn) + 4 L-Cysteinyl-tRNA(Cys) + 10 L-Glutaminyl-tRNA(Gln) + 5 Glycyl-tRNA(Gly) + 3 L-Histidyl-tRNA(His) + 7 L-Isoleucyl-tRNA(Ile) + 15 L-Leucyl-tRNA(Leu) + 26 L-Lysine-tRNA (Lys) + 7 L-Methionyl-tRNA (Met) + 9 L-Phenylalanyl-tRNA(Phe) + 4 L-Prolyl-tRNA(Pro) + 11 L-Seryl-tRNA(Ser) + 9 L-Threonyl-tRNA(Thr) + L-Tryptophanyl-tRNA(Trp) + 10 L-Valyl-tRNA(Val) + 7 L-Aspartyl-tRNA(Asp) + 20 L-Glutamyl-tRNA(Glu) -> 802 H+ + 802 Phosphate + 401 ADP + 401 GDP + 4 tRNA(Tyr) + 16 tRNA(Ala) + 22 tRNA(Arg) + 10 tRNA(Asn) + 4 tRNA(Cys) + 10 tRNA(Gln) + 5 tRNA(Gly) + 3 tRNA(His) + 7 tRNA(Ile) + 15 tRNA(Leu) + 26 tRNA(Lys) + 7 tRNA(Met) + 9 tRNA(Phe) + 4 tRNA(Pro) + 11 tRNA(Ser) + 9 tRNA(Thr) + tRNA(Trp) + 10 tRNA(Val) + 7 tRNA(Asp) + 20 tRNA (Glu) + PAS_chr2-2_0412_peptide  (cytoplasm)